Organism: Bos taurus
Category: Metabolic

Description:
A triglyceride (TG, triacylglycerol, TAG, or triacylglyceride) is an ester derived from glycerol and three fatty acids. Triglycerides are the main constituents of body fat in humans and other animals, as well as vegetable fat. They are also present in the blood to enable the bidirectional transference of adipose fat and blood glucose from the liver, and are a major component of human skin oils (Wikipedia). De novo biosynthesis of triglycerides is also known as the phosphatidic acid pathway, and it is mainly associated with the liver and adipose tissue. All membrane-localized enzymes are coloured dark green in the image. First, dihydroxyacetone phosphate (or glycerone phosphate) from glycolysis is used by the cytosolic enzyme glycerol-3-phosphate dehydrogenase [NAD(+)] to synthesize sn-glycerol 3-phosphate. Second, the mitochondrial outer membrane enzyme glycerol-3-phosphate acyltransferase esterifies an acyl-group to the sn-1 position of sn-glycerol 3-phosphate to form 1-acyl-sn-glycerol 3-phosphate (lysophosphatidic acid or LPA). The next three steps are localized to the endoplasmic reticulum membrane. The enzyme 1-acyl-sn-glycerol-3-phosphate acyltransferase converts LPA into phosphatidic acid (1,2-diacyl-sn-glycerol 3-phosphate) by esterifying an acyl-group to the sn-2 position of the glycerol backbone. Next, magnesium-dependent phosphatidate phosphatase catalyzes the conversion of phosphatidic acid into diacylglycerol. Last, the enzyme diacylglycerol O-acyltransferase synthesizes triacylglycerol from diacylglycerol and a fatty acyl-CoA.

Reactions:
1. NADH + Dihydroxyacetone phosphate + Hydrogen Ion => NAD + Glycerol 3-phosphate; catalyst: Glycerol-3-phosphate dehydrogenase [NAD(+)], cytoplasmic (GPD1)
2. Docosanoyl-CoA + Glycerol 3-phosphate => Coenzyme A + LPA(22:0/0:0); catalyst: Dihydroxyacetone phosphate acyltransferase (GNPAT)
3. Transport: LPA(22:0/0:0) [Mitochondrial Outer Membrane] => LPA(22:0/0:0) [Endoplasmic Reticulum Membrane]
4. Palmityl-CoA + LPA(22:0/0:0) => Coenzyme A + PA(22:0/16:0); catalyst: 1-acyl-sn-glycerol-3-phosphate acyltransferase alpha (AGPAT1)
5. Water + PA(22:0/16:0) => DG(22:0/16:0/0:0) + Phosphate; catalyst: Lipin 1 (LPIN1)
6. DG(22:0/16:0/0:0) + Isoheneicosanoyl-CoA => Coenzyme A + TG(22:0/16:0/i-21:0); catalyst: Diacylglycerol O-acyltransferase 1 (DGAT1)

Linked pathways:
Glycolysis via Dihydroxyacetone phosphate

Proteins:
Glycerol-3-phosphate dehydrogenase [NAD(+)], cytoplasmic (GPD1, Q5EA88); Dihydroxyacetone phosphate acyltransferase (GNPAT, A4IF87); Lipin 1 (LPIN1, E1BPE8); Diacylglycerol O-acyltransferase 1 (DGAT1, Q8MK44); 1-acyl-sn-glycerol-3-phosphate acyltransferase alpha (AGPAT1, Q95JH2)

Metabolites:
Coenzyme A; DG(22:0/16:0/0:0); Dihydroxyacetone phosphate; Docosanoyl-CoA; Glycerol 3-phosphate; Hydrogen Ion; Isoheneicosanoyl-CoA; LPA(22:0/0:0); NAD; NADH; PA(22:0/16:0); Palmityl-CoA; Phosphate; TG(22:0/16:0/i-21:0); Water

Pathway: De Novo Triacylglycerol Biosynthesis TG(22:0/16:0/i-21:0) (SMP0109842, PW110885)